Exchange and demand reactions in Alistipes sp. cv1 (metagenomic species pangenome msp_0324)
Subsystem of Gut microbiome atlas model msp_0324, a genome-scale metabolic model of Alistipes sp. cv1 (metagenomic species pangenome msp_0324). It holds 142 reactions.

Boundary reactions, boundary, both ways: Cl-; Cu2+; Mg; Ca2+; H2O; H2; Fe2+; fe3; L-Alanine; L-Arginine; L-Asparagine; L-Aspartate; L-Cysteine; L-Glutamate; L-Glutamine; L-Histidine; L-Isoleucine; L-Leucine; L-Lysine; L-Methionine; L-Phenylalanine; L-Threonine; L-Tryptophan; L-Tyrosine; L-Valine; Glycine; L-Proline; Mn2+; Co2+; Folate; H+; Zn2+; L-Serine.
Boundary reactions, boundary, enters the system: Sulfate; Phosphate; D-Glucose; Adenosine; AMP; Deoxyadenosine; Deoxycytidine; D-Ribose; Heme; HYXN; Inosine; LACT; L-Arabinose; Maltose; Niacin; Pyridoxal; Riboflavin; Sucrose; Thyminose; Uracil; Uridine; PAN; D-Fructose; D-Mannose; L-Rhamnose; beta D-Galactose; Starch; Melibiose; N2.
Boundary reactions, boundary, leaves the system: NH3; Biomass; Butyrate; D-Lactate; Ethanol; Formate; L-Lactate; Propionate; CO2; Acetate; Succinate; (S,S)-2,3-Butanediol; BDOH; H2S; Acetaldehyde; Choline; Acetoacetate; Formaldehyde; Fumarate; indol; Isovaleric acid.
Boundary reactions, boundary, closed by default: Nitrite; O2; Amylotriose; BIOT; Cytidine; Cytosine; D-Alanine; Deoxyguanosine; Deoxyinosine; Deoxyuridine; D-Serine; GLUM; Glycerol; GSH; Guanine; Homocysteine; L-Inositol; Ornithine; PPi; XAN; 5'-Deoxyadenosine; BET; Calomide; Carnosine; Cbl; Citrate; Cys-Gly; Glycolaldehyde; Maltohexaose; Methanol; N-Acetyl-D-glucosamine; Putrescine; Sorbitol; Spermidine; Taurine; Thiamin; TRHL; Oxidized glutathione; Adenine; Nicotinamide; 4-Hydroxybenzoate; D-Glutamate; N-Acetyl-D-mannosamine; Siroheme; Selenate; Menaquinone 7; 2-Demethylmenaquinone 8; Menaquinone 8; Ubiquinone-8; ABEE; Neu5Ac; Nicotinamide ribonucleotide; 1,2-Diacyl-sn-glycerol dioctadecanoyl; L-Fucose; Arabinan; Amylose; Melitose; H2O2; Sulfite.